Pathway: Nitrogen cycle - Pseudotamlana carrageenivorans
KEGG pathway taj01310
Organism: Pseudotamlana carrageenivorans (Prokaryotes > Bacteria > Bacteroidota > Pseudotamlana)
Projected from a reference pathway through KEGG orthologs, so not all of it need apply to this organism.
Class: Pathway map

[Dissimilatory nitrate reduction, nitrate => ammonia (module M00530, complete in this genome)]
Step 1: Nitrate => Nitrite. Nitrite + Acceptor + H2O <=> Nitrate + Reduced acceptor (R00798, EC 1.7.99.-). Catalysed by nitrate reductase (cytochrome): C1A40_00455; nitrate reductase (cytochrome), electron transfer subunit: C1A40_00450. Alternatively: 2 Ferrocytochrome + Nitrate <=> 2 Ferricytochrome + Nitrite + H2O (R03071, EC 1.9.6.1). Catalysed by nitrate reductase (cytochrome): C1A40_00455.
Step 2: Nitrite => Ammonia. Ammonia + 3 NAD+ + 2 H2O <=> Nitrite + 3 NADH + 3 H+ (R00787, EC 1.7.1.15). Catalysed by nitrite reductase (NADH) large subunit: C1A40_16660; nitrite reductase (NADH) small subunit: nirD (C1A40_16655). Alternatively: Ammonia + 2 H2O + 6 Ferricytochrome c <=> Nitrite + 6 Ferrocytochrome c + 6 H+ (R05712, EC 1.7.2.2). Catalysed by nitrite reductase (cytochrome c-552): C1A40_12205; cytochrome c nitrite reductase small subunit: nrfH (C1A40_12200).

[Further reactions]
  Nitrate => Nitrite. Nitrite + H2O + 2 Oxidized ferredoxin <=> Nitrate + 2 Reduced ferredoxin (R00791, EC 1.7.7.2). Catalysed by ferredoxin-nitrate reductase: C1A40_16610.

[Modules complete in this genome]
  Dissimilatory nitrate reduction, nitrate => ammonia (M00530)
